CS_Ca_W_Cu (mkulyashov/20ZR_CS_GSM_model_mSystems): Riboflavin metabolism
Organism: an organism or community that the file does not name
4 reactions and 4 genes.
The model file names no subsystems; reactions are grouped by the subsystem or pathway that their identifiers have in BiGG, VMH, KEGG or MetaCyc, so a group may be only a fragment of its pathway.

- 3 H2O + GTP => 2 H+ + formate + diphosphate + 2,5-diamino-6-(5-phospho-D-ribosylamino)pyrimidin-4(3H)-one in the cytosol. gtp cyclohydrolase II, encoded by MEALZ_0717 or MEALZ_3560.
- H2O + 2,5-diamino-6-(5-phospho-D-ribosylamino)pyrimidin-4(3H)-one => ammonia + 5-amino-6-(5-phospho-D-ribosylamino)uracil in the cytosol. diaminohydroxyphosphoribosylaminopyrimidine deaminase, encoded by MEALZ_0717.
- 1-deoxy-L-glycero-tetrulose 4-phosphate + 5-amino-6-(D-ribitylamino)uracil => 2 H2O + H+ + phosphate + 6,7-dimethyl-8-(1-D-ribityl)lumazine in the cytosol. 6,7-dimethyl-8-ribityllumazine synthase (EC 2.5.1.78, 2.5.1.9), encoded by MEALZ_2916.
- H+ + 2 6,7-dimethyl-8-(1-D-ribityl)lumazine => 5-amino-6-(D-ribitylamino)uracil + riboflavin in the cytosol. riboflavin synthase (EC 2.5.1.9), encoded by MEALZ_2918.